# Vitamin B6 metabolism - Capnocytophaga sp. oral taxon 902
KEGG pathway capo00750
Organism: Capnocytophaga sp. oral taxon 902 (Prokaryotes > Bacteria > Bacteroidota > Capnocytophaga)
Derived from the reference map by orthology, which does not show that the pathway is active here.
Class: Metabolism > Metabolism of cofactors and vitamins

[Reactions]
2-Oxo-3-hydroxy-4-phosphobutanoate <=> O-Phospho-4-hydroxy-L-threonine. O-Phospho-4-hydroxy-L-threonine + 2-Oxoglutarate <=> 2-Oxo-3-hydroxy-4-phosphobutanoate + L-Glutamate (R05085, EC 2.6.1.52). Catalysed by phosphoserine aminotransferase: serC (HW278_11720).
3-Amino-2-oxopropyl phosphate => Pyridoxine phosphate. 3-Amino-2-oxopropyl phosphate + 1-Deoxy-D-xylulose 5-phosphate <=> Pyridoxine phosphate + Orthophosphate + 2 H2O (R05838, EC 2.6.99.2). Catalysed by pyridoxine 5-phosphate synthase: HW278_07085.
Pyridoxine phosphate => Pyridoxal phosphate. Pyridoxine phosphate + Oxygen <=> Hydrogen peroxide + Pyridoxal phosphate (R00278, EC 1.4.3.5). Catalysed by pyridoxamine 5'-phosphate oxidase: pdxH (HW278_03370).
Pyridoxine <=> Pyridoxal. Pyridoxine + Oxygen <=> Pyridoxal + Hydrogen peroxide (R01711, EC 1.4.3.5). Catalysed by pyridoxamine 5'-phosphate oxidase: pdxH.
Pyridoxamine phosphate => Pyridoxal phosphate. Pyridoxamine phosphate + H2O + Oxygen <=> Pyridoxal phosphate + Ammonia + Hydrogen peroxide (R00277, EC 1.4.3.5). Catalysed by pyridoxamine 5'-phosphate oxidase: pdxH.
Pyridoxamine <=> Pyridoxal. Pyridoxamine + H2O + Oxygen <=> Pyridoxal + Ammonia + Hydrogen peroxide (R01710, EC 1.4.3.5). Catalysed by pyridoxamine 5'-phosphate oxidase: pdxH.
